Folate biosynthesis in Lactobacillus helveticus H9
Subsystem of Lactobacillus helveticus H9 (Tjmoutinho/Lactobacillus), a genome-scale metabolic model of Lactobacillus helveticus H9. It holds 12 reactions and 6 genes.
The model file names no subsystems; reactions are grouped by the subsystem or pathway that their identifiers have in BiGG, VMH, KEGG or MetaCyc, so a group may be only a fragment of its pathway.

1. GTP 8,9-hydrolase, EC 3.5.4.16
   H2O + GTP → Formamidopyrimidine nucleoside triphosphate  (cytosol)
   Genes: 767456_._3_._peg_._1165

2. formamidopyrimidine nucleoside triphosphate amidohydrolase, EC 3.5.4.16
   H2O + Formamidopyrimidine nucleoside triphosphate ⇌ Formate + H+ + 2,5-Diaminopyrimidine nucleoside triphosphate  (cytosol)
   Genes: 767456_._3_._peg_._1165

3. 2,5-Diaminopyrimidine nucleoside triphosphate mutase, EC 3.5.4.16
   2,5-Diaminopyrimidine nucleoside triphosphate ⇌ 2,5-Diamino-6-(5'-triphosphoryl-3',4'-trihydroxy-2'-oxopentyl)- amino-4-oxopyrimidine  (cytosol)
   Genes: 767456_._3_._peg_._1165

4. 2-Amino-4-hydroxy-6-(erythro-1,2,3-trihydroxypropyl) dihydropteridine triphosphate hydrolase, EC 3.5.4.16
   2,5-Diamino-6-(5'-triphosphoryl-3',4'-trihydroxy-2'-oxopentyl)- amino-4-oxopyrimidine → H2O + 7,8-Dihydroneopterin 3'-triphosphate  (cytosol)
   Genes: 767456_._3_._peg_._1165

5. Dihydroneopterin triphosphate pyrophosphatase, EC 3.6.1.-, 3.6.1.67
   H2O + 7,8-Dihydroneopterin 3'-triphosphate → PPi + 2 H+ + Dihydroneopterin phosphate  (cytosol)
   Genes: 767456_._3_._peg_._1168

6. Dihydroneopterin monophosphate dephosphorylase, EC 3.6.1.-
   H2O + Dihydroneopterin phosphate → Phosphate + Dihydroneopterin  (cytosol)
   Genes: 767456_._3_._peg_._1168

7. 2-amino-4-hydroxy-6-(D-erythro-1,2,3-trihydroxypropyl)-7,8-dihydropteridine glycolaldehyde-lyase, EC 4.1.2.25
   Dihydroneopterin ⇌ Glycolaldehyde + 6-hydroxymethyl dihydropterin  (cytosol)
   Genes: 767456_._3_._peg_._1164

8. ATP:2-amino-4-hydroxy-6-hydroxymethyl-7,8-dihydropteridine 6'-pyrophosphotransferase, EC 2.7.6.3
   ATP + 6-hydroxymethyl dihydropterin ⇌ AMP + H+ + 2-Amino-4-hydroxy-6-hydroxymethyl-7-8-dihydropteridinediphosphate  (cytosol)
   Genes: 767456_._3_._peg_._1165

9. 2-amino-4-hydroxy-6-hydroxymethyl-7,8-dihydropteridine-diphosphate:4-aminobenzoate 2-amino-4-hydroxydihydropteridine-6-methenyltransferase, EC 2.5.1.15
   ABEE + 2-Amino-4-hydroxy-6-hydroxymethyl-7-8-dihydropteridinediphosphate → PPi + H+ + Dihydropteroate  (cytosol)
   Genes: 767456_._3_._peg_._1167

10. 2-amino-4-hydroxy-6-hydroxymethyl-7,8-dihydropteridine:4-aminobenzoate 2-amino-4-hydroxydihydropteridine-6-methenyltransferase, EC 2.5.1.15
   ABEE + 6-hydroxymethyl dihydropterin ⇌ H2O + Dihydropteroate  (cytosol)
   Genes: 767456_._3_._peg_._1167

11. 7,8-dihydropteroate:L-glutamate ligase (ADP-forming), EC 6.3.2.12, 6.3.2.17
   ATP + L-Glutamate + Dihydropteroate → ADP + Phosphate + H+ + Dihydrofolate  (cytosol)
   Genes: (767456_._3_._peg_._1166 or 767456_._3_._peg_._826) and (767456_._3_._peg_._1166 or 767456_._3_._peg_._826)

12. Tetrahydrofolate:L-glutamate gamma-ligase (ADP-forming), EC 6.3.2.17
   ATP + L-Glutamate + Tetrahydrofolate → ADP + Phosphate + H+ + THF-L-glutamate  (cytosol)
   Genes: (767456_._3_._peg_._1166 or 767456_._3_._peg_._826) and (767456_._3_._peg_._1166 or 767456_._3_._peg_._826)

Genes: 767456_._3_._peg_._1167, 767456_._3_._peg_._1164, 767456_._3_._peg_._1168, 767456_._3_._peg_._1165, 767456_._3_._peg_._1166, 767456_._3_._peg_._826